One subsystem of Model Exported from COBRA Toolbox (emilpaulitz/PCM), a genome-scale metabolic model of Arabidopsis thaliana: 7 reactions and 11 genes.

reaction | equation | compartment | EC | gene rule | PMID
O3-acetyl-L-serine:hydrogen-sulfide 2-amino-2-carboxyethyltransferase; | Hydrosulfide + O-Acetyl-L-serine -> Acetate + Cysteine | chloroplast | 2.5.1.47 | IHE45_08G029400 or IHE45_19G129500 or lcl_JAFBII010000008.1_prot_KAH7673773.1_480 or lcl_JAFBII010000008.1_prot_KAH7673774.1_481 or lcl_JAFBII010000008.1_prot_KAH7673775.1_482 or lcl_JAFBII010000008.1_prot_KAH7673776.1_483 or lcl_JAFBII010000008.1_prot_KAH7673777.1_484 | -
sulfite:oxygen oxidoreductase | H2O, water + O2, oxygen + Sulfite -> Hydrogen peroxide + Sulfate | chloroplast | 1.8.3.1 | - | -
3'-phospho-5'-adenylyl sulfate 3'-phosphohydrolase | H2O, water + 3'-Phosphoadenylyl sulfate -> Orthophosphate + 4 H+, proton + Adenosine 5-phosphosulfate | chloroplast | 3.1.3.7 | - | -
ATP:adenylylsulfate 3'-phosphotransferase | Adenosine 5-triphosphate + 3 H+, proton + Adenosine 5-phosphosulfate -> Adenosine 5-diphosphate + 3'-Phosphoadenylyl sulfate | chloroplast | 2.7.1.25 | APK [At2g14750] or APK4 [At5g67520] or AKN2 [At4g39940] | -
O4-succinyl-L-homoserine:hydrogen sulfide S-(3-amino-3-carboxypropyl)transferase; | H+, proton + Hydrosulfide + O-Succinyl-L-homoserine -> Homocysteine + Succinate | chloroplast | 2.5.1.48 | - | -
succinyl-CoA:L-homoserine O-succinyltransferase | H+, proton + Homoserine + Succinyl-CoA <-> CoA + O-Succinyl-L-homoserine | chloroplast | 2.3.1.46 | unknown gene | -
adenylylsulfate sulfohydrolase | H2O, water + Adenosine 5-phosphosulfate -> Adenosine 5-monophosphate + Sulfate + 2 H+, proton | chloroplast | 3.6.2.1 | HIT3 [At3g56490] | -

Subsystem: Sulfur metabolism